GCF_027691005.1 (pascalaldo/bigg_models_data): Alternate Carbon and Nitrogen source, Dipeptide Metabolism
Organism: an organism or community that the file does not name
5 reactions and 1 gene.
The model file names no subsystems; reactions are grouped by the subsystem or pathway that their identifiers have in BiGG, VMH, KEGG or MetaCyc, so a group may be only a fragment of its pathway.

- Beta Alaninamide + H2O → Beta-Alanine + Ammonium in the cytosol. Beta Alaninamide amidohydrolase, encoded by CLOINNGCF_027691005_04220.
- Beta alanylL alanine + H2O → D-Alanine + L-Alanine in the cytosol. Beta alanine L alanine dipeptidase, encoded by CLOINNGCF_027691005_04220.
- Beta alanyl beta alanine + H2O → 2 D-Alanine in the cytosol. Beta alanine beta alanine dipeptidase, encoded by CLOINNGCF_027691005_04220.
- Beta alanylL glycine + H2O → D-Alanine + Glycine in the cytosol. Beta alanine L glycine dipeptidase, encoded by CLOINNGCF_027691005_04220.
- Beta alanylL leucine + H2O → D-Alanine + L-Leucine in the cytosol. Beta alanine L leucine dipeptidase, encoded by CLOINNGCF_027691005_04220.